One subsystem of SRR9275559.asm1 (Gibbons-Lab/2021_microbiome_course_data), a genome-scale metabolic model of an organism or community that the file does not name: 13 reactions and 12 genes.
The model file names no subsystems; reactions are grouped by the subsystem or pathway that their identifiers have in BiGG, VMH, KEGG or MetaCyc, so a group may be only a fragment of its pathway.

- 3-Sulfino-L-alanine + 2-Oxoglutarate + H+ <=> 3-Sulfinopyruvate + L-Glutamate in the cytosol. 3-sulfino-alanine transaminase (irreversible) (EC 2.6.1.1), encoded by k141_7_44.
- Cys Gly + H2O => L-Cysteine + Glycine in the cytosol. Alanyl aminopeptidase (cys-gly) (EC 3.4.11.1, 3.4.11.2, 3.4.11.23, 3.4.13.-, 3.4.13.18), encoded by k141_19_41 or k141_4_50 or k141_4_77.
- L-Cysteine + H2O => Hydrogen sulfide + Ammonium + Pyruvate in the cytosol. Cysteine Desulfhydrase (EC 4.4.1.1, 4.4.1.28, 4.4.1.8), encoded by k141_14_3 or k141_31_46 or k141_67_25 or k141_7_26.
- O-Acetyl-L-serine + Hydrogen sulfide => Acetate + L-Cysteine + H+ in the cytosol. Cysteine synthase (EC 2.5.1.47, 2.5.1.65), encoded by k141_14_2 or k141_56_55.
- L-Cysteine <=> L-Alanine + Sulfur in the cytosol. Cysteine desulfurase, encoded by k141_4_50.
- 2-Oxoglutarate + L-Cysteine => L-Glutamate + Mercaptopyruvate in the cytosol. Cysteine transaminase (EC 2.6.1.1, 2.6.1.3), encoded by k141_23_6 or k141_7_44.
- O-Acetyl-L-serine + Hydrogen sulfide => Acetate + L-Cysteine + H+ in the cytosol. Cysteine synthase (EC 2.5.1.47, 2.5.1.65), encoded by k141_14_2.
- 3-Sulfino-L-alanine + 2-Oxoglutarate + H+ => 3-Sulfinopyruvate + L-Glutamate in the cytosol. ASPA2, encoded by k141_7_44.
- 3'-Phosphoadenylyl sulfate + Reduced thioredoxin => 2 H+ + Adenosine 3',5'-bisphosphate + Sulfite + Oxidized thioredoxin in the cytosol. Phosphoadenylyl-sulfate reductase (thioredoxin) (EC 1.8.4.8), encoded by k141_19_4.
- Acetyl-CoA + L-Serine <=> O-Acetyl-L-serine + Coenzyme A in the cytosol. Serine O-acetyltransferase (EC 2.3.1.30), no gene assigned.
- O-Acetyl-L-serine + Reduced thioredoxin + Thiosulfate => Acetate + L-Cysteine + H+ + Sulfite + Oxidized thioredoxin in the cytosol. Cysteine synthase  Thiosulfate (EC 2.5.1.47, 2.5.1.49, 4.2.99.8), encoded by k141_14_2 or k141_56_55.
- O-Acetyl-L-serine + Thiosulfate => Acetate + S-Sulfo-L-cysteine in the cytosol. O-acetyl-L-serine sulfhydrylase (EC 2.5.1.47), encoded by k141_14_2 or k141_31_46.
- 2 Reduced glutathione + S-Sulfo-L-cysteine => L-Cysteine + Oxidized glutathione + H+ + Sulfite in the cytosol. S-sulfo-L-cysteine sulfite lyase, no gene assigned.

Genes: k141_7_44, k141_14_2, k141_56_55, k141_19_41, k141_4_50, k141_4_77, k141_14_3, k141_31_46, k141_67_25, k141_7_26, k141_23_6, k141_19_4

Subsystem: Cysteine Metabolism